carveme_chrys (tamascogustavo/projeto_henrique): Xenobiotic tolerance
Organism: an organism or community that the file does not name
8 reactions and 3 genes.
The model file names no subsystems; reactions are grouped by the subsystem or pathway that their identifiers have in BiGG, VMH, KEGG or MetaCyc, so a group may be only a fragment of its pathway.

1. TNT nitroreductase 4 Hydroxylamino 2 6 dinitrotoluene
   H+ + 2 NADPH + 2 4 6 Trinitrotoluene -> 4 Hydroxylamino 2 6 dinitrotoluene + H2O + 2 NADP+  (cytosol)
   Genes: g3098_t1 or g4626_t1 or g7068_t1

2. 2 4 6 dinitrotoluene meisenheimer dihydrideTNT derived hydroxylamines condensation
   4 Hydroxylamino 2 6 dinitrotoluene + 2 4 6 trinitrotoluene Meisenheimer dihydride complex -> N N bis 3 5 dinitrotolyl amine + H2O + Nitrite  (cytosol)
   Genes: none (spontaneous)

3. N N bis 3 5 dinitrotolyl  amine extrusion pump
   N N bis 3 5 dinitrotolyl amine [cytosol] + H+ [periplasm] -> N N bis 3 5 dinitrotolyl amine [extracellular space] + H+ [cytosol]

4. TNT nitroreductase 2 Hydroxylamino 4 6 dinitrotoluene
   H+ + 2 NADPH + 2 4 6 Trinitrotoluene -> 2 Hydroxylamino 4 6 dinitrotoluene + H2O + 2 NADP+  (cytosol)
   Genes: g3098_t1 or g4626_t1 or g7068_t1

5. 2 4 6 dinitrotoluene meisenheimer dihydrideTNT derived hydroxylamines condensation
   2 Hydroxylamino 4 6 dinitrotoluene + 2 4 6 trinitrotoluene Meisenheimer dihydride complex -> N 2 methyl 3 5 dinitrophenyl 4 methyl 3 5 dinitroaniline + H2O + Nitrite  (cytosol)
   Genes: none (spontaneous)

6. N  2 methyl 3 5 dinitrophenyl  4 methyl 3 5 dinitroaniline extrusion pump
   N 2 methyl 3 5 dinitrophenyl 4 methyl 3 5 dinitroaniline [cytosol] + H+ [periplasm] -> N 2 methyl 3 5 dinitrophenyl 4 methyl 3 5 dinitroaniline [extracellular space] + H+ [cytosol]

7. TNT nitroreductase Meisenheimer monohydride complex forming
   H+ + NADPH + 2 2 4 6 Trinitrotoluene -> NADP+ + 2 2 4 6 Trinitrotoluene Meisenheimer monohydride complex  (cytosol)
   Genes: g3098_t1

8. TNT nitroreductase Meisenheimer dihydride complex forming
   H+ + NADPH + 2 2 4 6 Trinitrotoluene Meisenheimer monohydride complex -> NADP+ + 2 2 4 6 trinitrotoluene Meisenheimer dihydride complex  (cytosol)
   Genes: g3098_t1